Biosynthesis of secondary metabolites - Glycomyces sp. TRM65418 (part 1 of 3)
KEGG pathway gly01110
Organism: Glycomyces sp. TRM65418 (Prokaryotes > Bacteria > Actinomycetota > Glycomyces)
Genes are placed on KEGG's reference pathway by orthology. The organism may not use every step.
Class: Pathway map

## Valine/isoleucine biosynthesis, pyruvate => valine / 2-oxobutanoate => isoleucine (module M00019, complete in this genome)
1) Pyruvate <=> (S)-2-Acetolactate. (S)-2-Acetolactate + CO2 <=> 2 Pyruvate (R00226, EC 2.2.1.6). Catalysed by acetolactate synthase I/II/III large subunit: K3N28_17405; acetolactate synthase I/III small subunit: ilvN (K3N28_17400).
2) (S)-2-Acetolactate <=> 3-Hydroxy-3-methyl-2-oxobutanoic acid (R05071, EC 1.1.1.86). Catalysed by ketol-acid reductoisomerase: ilvC (K3N28_17395).
3) 3-Hydroxy-3-methyl-2-oxobutanoic acid <=> (R)-2,3-Dihydroxy-3-methylbutanoate. (R)-2,3-Dihydroxy-3-methylbutanoate + NADP+ <=> 3-Hydroxy-3-methyl-2-oxobutanoic acid + NADPH + H+ (R04440, EC 1.1.1.86). Catalysed by ketol-acid reductoisomerase: ilvC.
- Alternative to steps 2-3: (S)-2-Acetolactate => (R)-2,3-Dihydroxy-3-methylbutanoate. (R)-2,3-Dihydroxy-3-methylbutanoate + NADP+ <=> (S)-2-Acetolactate + NADPH + H+ (R04439, EC 1.1.1.86). Catalysed by ketol-acid reductoisomerase: ilvC.
4) (R)-2,3-Dihydroxy-3-methylbutanoate <=> 3-Methyl-2-oxobutanoic acid. (R)-2,3-Dihydroxy-3-methylbutanoate <=> 3-Methyl-2-oxobutanoic acid + H2O (R04441, EC 4.2.1.9). Catalysed by dihydroxy-acid dehydratase: ilvD (K3N28_17420).
5) 3-Methyl-2-oxobutanoic acid <=> L-Valine. L-Valine + 2-Oxoglutarate <=> 3-Methyl-2-oxobutanoic acid + L-Glutamate (R01214, EC 2.6.1.42). Catalysed by branched-chain amino acid aminotransferase: K3N28_14485.
6) New starting compound: 2-Oxobutanoate <=> (S)-2-Aceto-2-hydroxybutanoate. Pyruvate + 2-Oxobutanoate <=> (S)-2-Aceto-2-hydroxybutanoate + CO2 (R08648, EC 2.2.1.6). Catalysed by acetolactate synthase I/II/III large subunit: K3N28_17405; acetolactate synthase I/III small subunit: ilvN.
7) (S)-2-Aceto-2-hydroxybutanoate <=> (R)-3-Hydroxy-3-methyl-2-oxopentanoate (R05069, EC 1.1.1.86). Catalysed by ketol-acid reductoisomerase: ilvC.
8) (R)-3-Hydroxy-3-methyl-2-oxopentanoate <=> (R)-2,3-Dihydroxy-3-methylpentanoate. (R)-2,3-Dihydroxy-3-methylpentanoate + NADP+ <=> (R)-3-Hydroxy-3-methyl-2-oxopentanoate + NADPH + H+ (R05068, EC 1.1.1.86). Catalysed by ketol-acid reductoisomerase: ilvC.
9) (R)-2,3-Dihydroxy-3-methylpentanoate <=> (S)-3-Methyl-2-oxopentanoic acid. (R)-2,3-Dihydroxy-3-methylpentanoate <=> (S)-3-Methyl-2-oxopentanoic acid + H2O (R05070, EC 4.2.1.9). Catalysed by dihydroxy-acid dehydratase: ilvD.
10) (S)-3-Methyl-2-oxopentanoic acid <=> L-Isoleucine. L-Isoleucine + 2-Oxoglutarate <=> (S)-3-Methyl-2-oxopentanoic acid + L-Glutamate (R02199, EC 2.6.1.42). Catalysed by branched-chain amino acid aminotransferase: K3N28_14485.

## Histidine biosynthesis, PRPP => histidine (module M00026, complete in this genome)
1) 5-Phospho-alpha-D-ribose 1-diphosphate <=> 1-(5-Phospho-D-ribosyl)-ATP. 1-(5-Phospho-D-ribosyl)-ATP + Diphosphate <=> ATP + 5-Phospho-alpha-D-ribose 1-diphosphate (R01071, EC 2.4.2.17). Catalysed by ATP phosphoribosyltransferase: hisG (K3N28_15230).
2) 1-(5-Phospho-D-ribosyl)-ATP <=> Phosphoribosyl-AMP. 1-(5-Phospho-D-ribosyl)-ATP + H2O <=> Phosphoribosyl-AMP + Diphosphate (R04035, EC 3.6.1.31). Catalysed by phosphoribosyl-ATP pyrophosphohydrolase: K3N28_15225.
3) Phosphoribosyl-AMP <=> 5-(5-Phospho-D-ribosylaminoformimino)-1-(5-phosphoribosyl)-imidazole-4-carboxamide. Phosphoribosyl-AMP + H2O <=> 5-(5-Phospho-D-ribosylaminoformimino)-1-(5-phosphoribosyl)-imidazole-4-carboxamide (R04037, EC 3.5.4.19). Catalysed by phosphoribosyl-AMP cyclohydrolase: hisI (K3N28_02795).
4) 5-(5-Phospho-D-ribosylaminoformimino)-1-(5-phosphoribosyl)-imidazole-4-carboxamide <=> N-(5'-Phospho-D-1'-ribulosylformimino)-5-amino-1-(5''-phospho-D-ribosyl)-4-imidazolecarboxamide (R04640, EC 5.3.1.16). Catalysed by phosphoribosyl isomerase A: priA (K3N28_03070).
5) N-(5'-Phospho-D-1'-ribulosylformimino)-5-amino-1-(5''-phospho-D-ribosyl)-4-imidazolecarboxamide <=> D-erythro-1-(Imidazol-4-yl)glycerol 3-phosphate. N-(5'-Phospho-D-1'-ribulosylformimino)-5-amino-1-(5''-phospho-D-ribosyl)-4-imidazolecarboxamide + L-Glutamine <=> D-erythro-1-(Imidazol-4-yl)glycerol 3-phosphate + 1-(5'-Phosphoribosyl)-5-amino-4-imidazolecarboxamide + L-Glutamate (R04558, EC 4.3.2.10). Catalysed by imidazole glycerol-phosphate synthase subunit HisF: hisF (K3N28_02835); imidazole glycerol-phosphate synthase subunit HisH: hisH (K3N28_03075).
6) D-erythro-1-(Imidazol-4-yl)glycerol 3-phosphate <=> 3-(Imidazol-4-yl)-2-oxopropyl phosphate. D-erythro-1-(Imidazol-4-yl)glycerol 3-phosphate <=> 3-(Imidazol-4-yl)-2-oxopropyl phosphate + H2O (R03457, EC 4.2.1.19). Catalysed by imidazoleglycerol-phosphate dehydratase: hisB (K3N28_03085).
7) 3-(Imidazol-4-yl)-2-oxopropyl phosphate <=> L-Histidinol phosphate. L-Histidinol phosphate + 2-Oxoglutarate <=> 3-(Imidazol-4-yl)-2-oxopropyl phosphate + L-Glutamate (R03243, EC 2.6.1.9). Catalysed by histidinol-phosphate aminotransferase: K3N28_03090, K3N28_05265, cobC (K3N28_15785).
8) L-Histidinol phosphate <=> L-Histidinol. L-Histidinol phosphate + H2O <=> L-Histidinol + Orthophosphate (R03013, EC 3.1.3.15). Catalysed by histidinol-phosphatase: hisN (K3N28_03915).
9) L-Histidinol <=> L-Histidinal. L-Histidinol + NAD+ <=> L-Histidinal + NADH + H+ (R03012, EC 1.1.1.23). Catalysed by histidinol dehydrogenase: hisD (K3N28_03095).
10) L-Histidinal <=> L-Histidine. L-Histidinal + H2O + NAD+ <=> L-Histidine + NADH + H+ (R01163, EC 1.1.1.23). Catalysed by histidinol dehydrogenase: hisD.

## Siroheme biosynthesis, glutamyl-tRNA => siroheme (module M00846, complete in this genome)
1) L-Glutamyl-tRNA(Glu) <=> (S)-4-Amino-5-oxopentanoate. L-Glutamyl-tRNA(Glu) + NADPH + H+ <=> (S)-4-Amino-5-oxopentanoate + tRNA(Glu) + NADP+ (R04109, EC 1.2.1.70). Catalysed by glutamyl-tRNA reductase: K3N28_10575.
2) (S)-4-Amino-5-oxopentanoate <=> 5-Aminolevulinate. 5-Aminolevulinate <=> (S)-4-Amino-5-oxopentanoate (R02272, EC 5.4.3.8). Catalysed by glutamate-1-semialdehyde 2,1-aminomutase: hemL (K3N28_06400).
3) 5-Aminolevulinate <=> Porphobilinogen. 2 5-Aminolevulinate <=> Porphobilinogen + 2 H2O (R00036, EC 4.2.1.24). Catalysed by porphobilinogen synthase: hemB (K3N28_10590).
4) Porphobilinogen <=> Hydroxymethylbilane. 4 Porphobilinogen + H2O <=> Hydroxymethylbilane + 4 Ammonia (R00084, EC 2.5.1.61). Catalysed by hydroxymethylbilane synthase: hemC (K3N28_10580).
5) Hydroxymethylbilane <=> Uroporphyrinogen III. Hydroxymethylbilane <=> Uroporphyrinogen III + H2O (R03165, EC 4.2.1.75). Catalysed by uroporphyrinogen-III synthase: K3N28_04675; uroporphyrinogen III methyltransferase / synthase: K3N28_10585.
6) Uroporphyrinogen III <=> Precorrin 2. 2 S-Adenosyl-L-methionine + Uroporphyrinogen III <=> 2 S-Adenosyl-L-homocysteine + Precorrin 2 (R03194, EC 2.1.1.107). Catalysed by uroporphyrin-III C-methyltransferase / precorrin-2 dehydrogenase / sirohydrochlorin ferrochelatase: cobA (K3N28_07765); uroporphyrinogen III methyltransferase / synthase: K3N28_10585.
7) Precorrin 2 <=> Sirohydrochlorin. Precorrin 2 + NAD+ <=> Sirohydrochlorin + NADH + H+ (R03947, EC 1.3.1.76). Catalysed by uroporphyrin-III C-methyltransferase / precorrin-2 dehydrogenase / sirohydrochlorin ferrochelatase: cobA.
8) Sirohydrochlorin <=> Siroheme. Siroheme + 2 H+ <=> Fe2+ + Sirohydrochlorin (R02864, EC 4.99.1.4). Catalysed by uroporphyrin-III C-methyltransferase / precorrin-2 dehydrogenase / sirohydrochlorin ferrochelatase: cobA.

## Tryptophan biosynthesis, chorismate => tryptophan (module M00023, complete in this genome)
1) Chorismate <=> Anthranilate. Chorismate + Ammonia <=> Anthranilate + Pyruvate + H2O (R00985, EC 4.1.3.27). Catalysed by anthranilate synthase: K3N28_21720. Alternatively: Chorismate + L-Glutamine <=> Anthranilate + Pyruvate + L-Glutamate (R00986, EC 4.1.3.27). Catalysed by anthranilate synthase: K3N28_21720.
2) Anthranilate <=> N-(5-Phospho-D-ribosyl)anthranilate. N-(5-Phospho-D-ribosyl)anthranilate + Diphosphate <=> Anthranilate + 5-Phospho-alpha-D-ribose 1-diphosphate (R01073, EC 2.4.2.18). Catalysed by anthranilate phosphoribosyltransferase: trpD (K3N28_20430).
3) N-(5-Phospho-D-ribosyl)anthranilate <=> 1-(2-Carboxyphenylamino)-1-deoxy-D-ribulose 5-phosphate (R03509, EC 5.3.1.24). Catalysed by phosphoribosyl isomerase A: priA.
4) 1-(2-Carboxyphenylamino)-1-deoxy-D-ribulose 5-phosphate <=> Indoleglycerol phosphate. 1-(2-Carboxyphenylamino)-1-deoxy-D-ribulose 5-phosphate <=> Indoleglycerol phosphate + CO2 + H2O (R03508, EC 4.1.1.48). Catalysed by indole-3-glycerol phosphate synthase: trpC (K3N28_02785).
5) Indoleglycerol phosphate <=> L-Tryptophan. L-Serine + Indoleglycerol phosphate <=> L-Tryptophan + D-Glyceraldehyde 3-phosphate + H2O (R02722, EC 4.2.1.20). Catalysed by tryptophan synthase alpha chain: trpA (K3N28_02775); tryptophan synthase beta chain: trpB (K3N28_02780).

## Glyoxylate cycle (module M00012, complete in this genome)
1) Acetyl-CoA + Oxaloacetate <=> Citrate. Citrate + CoA <=> Acetyl-CoA + H2O + Oxaloacetate (R00351, EC 2.3.3.1). Catalysed by citrate synthase: K3N28_02120, K3N28_16845.
2) Citrate <=> cis-Aconitate. Citrate <=> cis-Aconitate + H2O (R01325, EC 4.2.1.3). Catalysed by aconitate hydratase: acnA (K3N28_02385).
3) cis-Aconitate <=> Isocitrate. Isocitrate <=> cis-Aconitate + H2O (R01900, EC 4.2.1.3). Catalysed by aconitate hydratase: acnA.
4) Isocitrate <=> Glyoxylate. Isocitrate <=> Succinate + Glyoxylate (R00479, EC 4.1.3.1). Catalysed by isocitrate/methylisocitrate lyase: aceA (K3N28_01975).
5) Acetyl-CoA + Glyoxylate <=> (S)-Malate. (S)-Malate + CoA <=> Acetyl-CoA + H2O + Glyoxylate (R00472, EC 2.3.3.9). Catalysed by malate synthase: aceB (K3N28_01970).
6) (S)-Malate <=> Oxaloacetate. (S)-Malate + NAD+ <=> Oxaloacetate + NADH + H+ (R00342, EC 1.1.1.37). Catalysed by malate dehydrogenase: mdh (K3N28_06670).

## Threonine biosynthesis, aspartate => homoserine => threonine (module M00018, complete in this genome)
1) L-Aspartate <=> 4-Phospho-L-aspartate. ATP + L-Aspartate <=> ADP + 4-Phospho-L-aspartate (R00480, EC 2.7.2.4). Catalysed by aspartate kinase: K3N28_00685, K3N28_11025.
2) 4-Phospho-L-aspartate <=> L-Aspartate 4-semialdehyde. L-Aspartate 4-semialdehyde + Orthophosphate + NADP+ <=> 4-Phospho-L-aspartate + NADPH + H+ (R02291, EC 1.2.1.11). Catalysed by aspartate-semialdehyde dehydrogenase: K3N28_11030.
3) L-Aspartate 4-semialdehyde <=> L-Homoserine. L-Homoserine + NAD+ <=> L-Aspartate 4-semialdehyde + NADH + H+ (R01773, EC 1.1.1.3). Catalysed by homoserine dehydrogenase: K3N28_18085. Alternatively: L-Homoserine + NADP+ <=> L-Aspartate 4-semialdehyde + NADPH + H+ (R01775, EC 1.1.1.3). Catalysed by homoserine dehydrogenase: K3N28_18085.
4) L-Homoserine <=> O-Phospho-L-homoserine. ATP + L-Homoserine <=> ADP + O-Phospho-L-homoserine (R01771, EC 2.7.1.39). Catalysed by homoserine kinase: thrB (K3N28_18075); homoserine kinase type II: K3N28_13940.
5) O-Phospho-L-homoserine <=> L-Threonine. O-Phospho-L-homoserine + H2O <=> L-Threonine + Orthophosphate (R01466, EC 4.2.3.1). Catalysed by threonine synthase: thrC (K3N28_10535), thrC (K3N28_18080).

## Ornithine-ammonia cycle (module M00978, complete in this genome)
1) Ammonia <=> L-Glutamine. ATP + L-Glutamate + Ammonia <=> ADP + Orthophosphate + L-Glutamine (R00253, EC 6.3.1.2). Catalysed by glutamine synthetase: glnA (K3N28_03415), K3N28_05410, glnA (K3N28_19080).
2) L-Glutamine <=> Carbamoyl phosphate. 2 ATP + L-Glutamine + HCO3- + H2O <=> 2 ADP + Orthophosphate + L-Glutamate + Carbamoyl phosphate (R00575, EC 6.3.5.5). Catalysed by carbamoyl-phosphate synthase large subunit: carB (K3N28_15040); carbamoyl-phosphate synthase small subunit: carA (K3N28_15035).
3) Carbamoyl phosphate <=> L-Citrulline. Carbamoyl phosphate + L-Ornithine <=> Orthophosphate + L-Citrulline (R01398, EC 2.1.3.3). Catalysed by ornithine carbamoyltransferase: argF (K3N28_02280).
4) L-Citrulline <=> N-(L-Arginino)succinate. ATP + L-Citrulline + L-Aspartate <=> AMP + Diphosphate + N-(L-Arginino)succinate (R01954, EC 6.3.4.5). Catalysed by argininosuccinate synthase: K3N28_02270.
5) N-(L-Arginino)succinate <=> L-Arginine. N-(L-Arginino)succinate <=> Fumarate + L-Arginine (R01086, EC 4.3.2.1). Catalysed by argininosuccinate lyase: argH (K3N28_02265).
6) L-Arginine <=> CO2 + Ammonia. L-Arginine + 2 H2O <=> L-Ornithine + CO2 + 2 Ammonia (R13308, EC 3.5.3.27). Catalysed by arginine dihydrolase: K3N28_16795.

## Pantothenate biosynthesis, valine/L-aspartate => pantothenate (module M00119, complete in this genome)
1) L-Valine <=> 3-Methyl-2-oxobutanoic acid. Reaction R01214 (K3N28_14485), as in step 5 of module M00019.
2) 3-Methyl-2-oxobutanoic acid <=> 2-Dehydropantoate. 5,10-Methylenetetrahydrofolate + 3-Methyl-2-oxobutanoic acid + H2O <=> Tetrahydrofolate + 2-Dehydropantoate (R01226, EC 2.1.2.11). Catalysed by 3-methyl-2-oxobutanoate hydroxymethyltransferase: panB (K3N28_19095).
3) 2-Dehydropantoate <=> (R)-Pantoate. (R)-Pantoate + NADP+ <=> 2-Dehydropantoate + NADPH + H+ (R02472, EC 1.1.1.169). Catalysed by 2-dehydropantoate 2-reductase: K3N28_01925.
4) New starting compound: L-Aspartate <=> beta-Alanine. L-Aspartate <=> beta-Alanine + CO2 (R00489, EC 4.1.1.11). Catalysed by aspartate 1-decarboxylase: K3N28_13030.
5) (R)-Pantoate + beta-Alanine <=> Pantothenate. ATP + (R)-Pantoate + beta-Alanine <=> AMP + Diphosphate + Pantothenate (R02473, EC 6.3.2.1). Catalysed by pantoate--beta-alanine ligase: panC (K3N28_13035).

## Deferoxamine biosynthesis, lysine => deferoxamine E/B (module M01053, complete in this genome)
1) L-Lysine <=> Cadaverine. L-Lysine <=> Cadaverine + CO2 (R00462, EC 4.1.1.18). Catalysed by lysine decarboxylase: K3N28_04435.
2) Cadaverine => N-Hydroxycadaverine. Cadaverine + FADH2 + Oxygen <=> N-Hydroxycadaverine + FAD + H2O (R13598, EC 1.14.13.-). Catalysed by putrescine/cadaverine/1,3-diaminopropane N-hydroxylase: K3N28_04440.
3) N-Hydroxycadaverine => N1-Hydroxy-N1-succinylcadaverine. N-Hydroxycadaverine + Succinyl-CoA <=> N1-Hydroxy-N1-succinylcadaverine + CoA (R13599, EC 2.3.1.-). Catalysed by hydroxycadaverine acyltransferase: K3N28_04445.
4) N1-Hydroxy-N1-succinylcadaverine => Desferrioxamine G1. 3 N1-Hydroxy-N1-succinylcadaverine + ATP <=> Desferrioxamine G1 + Diphosphate + AMP + H2O (R13601, EC 6.3.2.-). Catalysed by desferrioxamine E synthetase: K3N28_04450.
5) Desferrioxamine G1 => Desferrioxamine E. Desferrioxamine G1 + ATP <=> Desferrioxamine E + Diphosphate + AMP (R13602, EC 2.3.1.-). Catalysed by desferrioxamine E synthetase: K3N28_04450.
6) From the product of step 2: N-Hydroxycadaverine => N-Hydroxy-N-acetylcadaverine. N-Hydroxycadaverine + Acetyl-CoA <=> N-Hydroxy-N-acetylcadaverine + CoA (R13600). Catalysed by hydroxycadaverine acyltransferase: K3N28_04445.
7) N-Hydroxy-N-acetylcadaverine + N1-Hydroxy-N1-succinylcadaverine => Deferoxamine. Reaction R13603. No gene is listed for this step.

## Leucine biosynthesis, 2-oxoisovalerate => 2-oxoisocaproate (module M00432, complete in this genome)
1) 3-Methyl-2-oxobutanoic acid + Acetyl-CoA <=> alpha-Isopropylmalate. alpha-Isopropylmalate + CoA <=> Acetyl-CoA + 3-Methyl-2-oxobutanoic acid + H2O (R01213, EC 2.3.3.13). Catalysed by 2-isopropylmalate synthase: cimA (K3N28_04130), leuA (K3N28_11010).
2) alpha-Isopropylmalate <=> (2R,3S)-3-Isopropylmalate. alpha-Isopropylmalate <=> 2-Isopropylmaleate + H2O (R03968, EC 4.2.1.33). Catalysed by 3-isopropylmalate/(R)-2-methylmalate dehydratase large subunit: leuC (K3N28_20900); 3-isopropylmalate/(R)-2-methylmalate dehydratase small subunit: leuD (K3N28_20905). Then: (2R,3S)-3-Isopropylmalate <=> 2-Isopropylmaleate + H2O (R04001, EC 4.2.1.33). Catalysed by 3-isopropylmalate/(R)-2-methylmalate dehydratase large subunit: leuC; 3-isopropylmalate/(R)-2-methylmalate dehydratase small subunit: leuD.
3) (2R,3S)-3-Isopropylmalate => 4-Methyl-2-oxopentanoate. (2R,3S)-3-Isopropylmalate + NAD+ <=> (2S)-2-Isopropyl-3-oxosuccinate + NADH + H+ (R04426, EC 1.1.1.85). Catalysed by 3-isopropylmalate dehydrogenase: K3N28_14480. Then: 4-Methyl-2-oxopentanoate + CO2 <=> (2S)-2-Isopropyl-3-oxosuccinate (R01652). Non-enzymatic.

## Heme biosynthesis, plants and bacteria, glutamate => heme (module M00121, partly present)
1) L-Glutamate <=> L-Glutamyl-tRNA(Glu). tRNA(Glu) + L-Glutamate + ATP <=> L-Glutamyl-tRNA(Glu) + Diphosphate + AMP (R05578, EC 6.1.1.17). Catalysed by glutamyl-tRNA synthetase: gltX (K3N28_04110).
2) L-Glutamyl-tRNA(Glu) <=> (S)-4-Amino-5-oxopentanoate. Reaction R04109 (K3N28_10575), as in step 1 of module M00846.
3) (S)-4-Amino-5-oxopentanoate <=> 5-Aminolevulinate. Reaction R02272 (hemL), as in step 2 of module M00846.
4) 5-Aminolevulinate <=> Porphobilinogen. Reaction R00036 (hemB), as in step 3 of module M00846.
5) Porphobilinogen <=> Hydroxymethylbilane. Reaction R00084 (hemC), as in step 4 of module M00846.
6) Hydroxymethylbilane <=> Uroporphyrinogen III. Reaction R03165 (K3N28_04675, K3N28_10585), as in step 5 of module M00846.
7) Uroporphyrinogen III <=> Coproporphyrinogen III. Uroporphyrinogen III <=> Coproporphyrinogen III + 4 CO2 (R03197, EC 4.1.1.37). Catalysed by uroporphyrinogen decarboxylase: hemE (K3N28_17445).
8) Coproporphyrinogen III <=> Protoporphyrinogen IX. Reaction R03220 or R06895. No gene is listed for this step.
9) Protoporphyrinogen IX <=> Protoporphyrin. Protoporphyrinogen IX + 3 Oxygen <=> Protoporphyrin + 3 Hydrogen peroxide (R03222, EC 1.3.3.4). Catalysed by protoporphyrinogen/coproporphyrinogen III oxidase: hemG (K3N28_17440).
10) Protoporphyrin <=> Heme. Protoporphyrin + Fe2+ <=> Heme + 2 H+ (R00310, EC 4.98.1.1). Catalysed by protoporphyrin/coproporphyrin ferrochelatase: K3N28_15280.

## C5 isoprenoid biosynthesis, non-mevalonate pathway (module M00096, partly present)
1) D-Glyceraldehyde 3-phosphate + Pyruvate <=> 1-Deoxy-D-xylulose 5-phosphate. Pyruvate + D-Glyceraldehyde 3-phosphate <=> 1-Deoxy-D-xylulose 5-phosphate + CO2 (R05636, EC 2.2.1.7). Catalysed by 1-deoxy-D-xylulose-5-phosphate synthase: dxs (K3N28_17490).
2) 1-Deoxy-D-xylulose 5-phosphate <=> 2-C-Methyl-D-erythritol 4-phosphate. 2-C-Methyl-D-erythritol 4-phosphate + NADP+ <=> 1-Deoxy-D-xylulose 5-phosphate + NADPH + H+ (R05688, EC 1.1.1.267). Catalysed by 1-deoxy-D-xylulose-5-phosphate reductoisomerase: dxr (K3N28_03760).
3) 2-C-Methyl-D-erythritol 4-phosphate <=> 4-(Cytidine 5'-diphospho)-2-C-methyl-D-erythritol. 2-C-Methyl-D-erythritol 4-phosphate + CTP <=> 4-(Cytidine 5'-diphospho)-2-C-methyl-D-erythritol + Diphosphate (R05633, EC 2.7.7.60). Catalysed by 2-C-methyl-D-erythritol 4-phosphate cytidylyltransferase: ispD (K3N28_06730).
4) 4-(Cytidine 5'-diphospho)-2-C-methyl-D-erythritol <=> 2-Phospho-4-(cytidine 5'-diphospho)-2-C-methyl-D-erythritol. 4-(Cytidine 5'-diphospho)-2-C-methyl-D-erythritol + ATP <=> 2-Phospho-4-(cytidine 5'-diphospho)-2-C-methyl-D-erythritol + ADP (R05634, EC 2.7.1.148). Catalysed by 4-diphosphocytidyl-2-C-methyl-D-erythritol kinase: K3N28_12975.
5) 2-Phospho-4-(cytidine 5'-diphospho)-2-C-methyl-D-erythritol <=> 2-C-Methyl-D-erythritol 2,4-cyclodiphosphate. 2-Phospho-4-(cytidine 5'-diphospho)-2-C-methyl-D-erythritol <=> 2-C-Methyl-D-erythritol 2,4-cyclodiphosphate + CMP (R05637, EC 4.6.1.12). Catalysed by 2-C-methyl-D-erythritol 2,4-cyclodiphosphate synthase: ispF (K3N28_15920).
6) 2-C-Methyl-D-erythritol 2,4-cyclodiphosphate <=> 1-Hydroxy-2-methyl-2-butenyl 4-diphosphate. 2-C-Methyl-D-erythritol 2,4-cyclodiphosphate + 2 Reduced ferredoxin <=> 1-Hydroxy-2-methyl-2-butenyl 4-diphosphate + H2O + 2 Oxidized ferredoxin (R08689, EC 1.17.7.1). Catalysed by (E)-4-hydroxy-3-methylbut-2-enyl-diphosphate synthase: ispG (K3N28_03750). Alternatively: 1-Hydroxy-2-methyl-2-butenyl 4-diphosphate + H2O + Oxidized flavodoxin <=> 2-C-Methyl-D-erythritol 2,4-cyclodiphosphate + Reduced flavodoxin (R10859, EC 1.17.7.3). Catalysed by (E)-4-hydroxy-3-methylbut-2-enyl-diphosphate synthase: ispG.
7) 1-Hydroxy-2-methyl-2-butenyl 4-diphosphate <=> Isopentenyl diphosphate. 1-Hydroxy-2-methyl-2-butenyl 4-diphosphate + 2 Reduced ferredoxin + 2 H+ <=> Isopentenyl diphosphate + 2 Oxidized ferredoxin + H2O (R05884, EC 1.17.7.4). Catalysed by 4-hydroxy-3-methylbut-2-en-1-yl diphosphate reductase: ispH (K3N28_04710), K3N28_07640.
8) Isopentenyl diphosphate <=> Dimethylallyl diphosphate. Reaction R01123. No gene is listed for this step.

## Lysine biosynthesis, DAP aminotransferase pathway, aspartate => lysine (module M00527, partly present)
1) L-Aspartate <=> 4-Phospho-L-aspartate. Reaction R00480 (K3N28_00685, K3N28_11025), as in step 1 of module M00018.
2) 4-Phospho-L-aspartate <=> L-Aspartate 4-semialdehyde. Reaction R02291 (K3N28_11030), as in step 2 of module M00018.
3) L-Aspartate 4-semialdehyde <=> (2S,4S)-4-Hydroxy-2,3,4,5-tetrahydrodipicolinate. L-Aspartate 4-semialdehyde + Pyruvate <=> (2S,4S)-4-Hydroxy-2,3,4,5-tetrahydrodipicolinate + H2O (R10147, EC 4.3.3.7). Catalysed by 4-hydroxy-tetrahydrodipicolinate synthase: dapA (K3N28_04195).
4) (2S,4S)-4-Hydroxy-2,3,4,5-tetrahydrodipicolinate <=> 2,3,4,5-Tetrahydrodipicolinate. 2,3,4,5-Tetrahydrodipicolinate + NAD+ + H2O <=> (2S,4S)-4-Hydroxy-2,3,4,5-tetrahydrodipicolinate + NADH + H+ (R04198, EC 1.17.1.8). Catalysed by 4-hydroxy-tetrahydrodipicolinate reductase: dapB (K3N28_04230). Alternatively: 2,3,4,5-Tetrahydrodipicolinate + NADP+ + H2O <=> (2S,4S)-4-Hydroxy-2,3,4,5-tetrahydrodipicolinate + NADPH + H+ (R04199, EC 1.17.1.8). Catalysed by 4-hydroxy-tetrahydrodipicolinate reductase: dapB.
5) 2,3,4,5-Tetrahydrodipicolinate <=> LL-2,6-Diaminoheptanedioate. Reaction R07613. No gene is listed for this step.
6) LL-2,6-Diaminoheptanedioate <=> meso-2,6-Diaminoheptanedioate (R02735, EC 5.1.1.7). Catalysed by diaminopimelate epimerase: dapF (K3N28_17720).
7) meso-2,6-Diaminoheptanedioate <=> L-Lysine. meso-2,6-Diaminoheptanedioate <=> L-Lysine + CO2 (R00451, EC 4.1.1.20). Catalysed by diaminopimelate decarboxylase: lysA (K3N28_18090).

## Shikimate pathway, phosphoenolpyruvate + erythrose-4P => chorismate (module M00022, partly present)
1) Phosphoenolpyruvate + D-Erythrose 4-phosphate <=> 2-Dehydro-3-deoxy-D-arabino-heptonate 7-phosphate. Phosphoenolpyruvate + D-Erythrose 4-phosphate + H2O <=> 2-Dehydro-3-deoxy-D-arabino-heptonate 7-phosphate + Orthophosphate (R01826, EC 2.5.1.54). Catalysed by 3-deoxy-7-phosphoheptulonate synthase: K3N28_00670, K3N28_03260, K3N28_08855.
2) 2-Dehydro-3-deoxy-D-arabino-heptonate 7-phosphate <=> 3-Dehydroquinate. 2-Dehydro-3-deoxy-D-arabino-heptonate 7-phosphate <=> 3-Dehydroquinate + Orthophosphate (R03083, EC 4.2.3.4). Catalysed by shikimate kinase / 3-dehydroquinate synthase: aroB (K3N28_14995).
3) 3-Dehydroquinate <=> 3-Dehydroshikimate. 3-Dehydroquinate <=> 3-Dehydroshikimate + H2O (R03084, EC 4.2.1.10). Catalysed by 3-dehydroquinate dehydratase II: aroQ (K3N28_15000).
4) 3-Dehydroshikimate <=> Shikimate. Reaction R02413. No gene is listed for this step.
5) Shikimate <=> Shikimate 3-phosphate. ATP + Shikimate <=> ADP + Shikimate 3-phosphate (R02412, EC 2.7.1.71). Catalysed by shikimate kinase / 3-dehydroquinate synthase: aroB.
6) Shikimate 3-phosphate <=> 5-O-(1-Carboxyvinyl)-3-phosphoshikimate. Phosphoenolpyruvate + Shikimate 3-phosphate <=> Orthophosphate + 5-O-(1-Carboxyvinyl)-3-phosphoshikimate (R03460, EC 2.5.1.19). Catalysed by 3-phosphoshikimate 1-carboxyvinyltransferase: aroA (K3N28_03905).
7) 5-O-(1-Carboxyvinyl)-3-phosphoshikimate <=> Chorismate. 5-O-(1-Carboxyvinyl)-3-phosphoshikimate <=> Chorismate + Orthophosphate (R01714, EC 4.2.3.5). Catalysed by chorismate synthase: aroC (K3N28_14990).

## Riboflavin biosynthesis, plants and bacteria, GTP => riboflavin/FMN/FAD (module M00125, partly present)
1) GTP <=> 2,5-Diamino-6-(5-phospho-D-ribosylamino)pyrimidin-4(3H)-one. GTP + 4 H2O <=> Formate + 2,5-Diamino-6-(5-phospho-D-ribosylamino)pyrimidin-4(3H)-one + 2 Orthophosphate (R00425, EC 3.5.4.25). Catalysed by GTP cyclohydrolase II: K3N28_10125; 3,4-dihydroxy 2-butanone 4-phosphate synthase / GTP cyclohydrolase II: K3N28_15175.
2) 2,5-Diamino-6-(5-phospho-D-ribosylamino)pyrimidin-4(3H)-one <=> 5-Amino-6-(5'-phosphoribosylamino)uracil. Reaction R03459. No gene is listed for this step.
3) 5-Amino-6-(5'-phosphoribosylamino)uracil <=> 5-Amino-6-(5'-phospho-D-ribitylamino)uracil. Reaction R03458. No gene is listed for this step.
4) 5-Amino-6-(5'-phospho-D-ribitylamino)uracil <=> 5-Amino-6-(1-D-ribitylamino)uracil. Reaction R07280. No gene is listed for this step.
5) New starting compound: D-Ribulose 5-phosphate <=> L-3,4-Dihydroxybutan-2-one 4-phosphate. D-Ribulose 5-phosphate <=> L-3,4-Dihydroxybutan-2-one 4-phosphate + Formate (R07281, EC 4.1.99.12). Catalysed by 3,4-dihydroxy 2-butanone 4-phosphate synthase / GTP cyclohydrolase II: K3N28_15175.
6) 5-Amino-6-(1-D-ribitylamino)uracil + L-3,4-Dihydroxybutan-2-one 4-phosphate <=> 6,7-Dimethyl-8-(D-ribityl)lumazine. 5-Amino-6-(1-D-ribitylamino)uracil + L-3,4-Dihydroxybutan-2-one 4-phosphate <=> 6,7-Dimethyl-8-(D-ribityl)lumazine + 2 H2O + Orthophosphate (R04457, EC 2.5.1.78). Catalysed by 6,7-dimethyl-8-ribityllumazine synthase: ribH (K3N28_15180).
7) 6,7-Dimethyl-8-(D-ribityl)lumazine <=> Riboflavin. 2 6,7-Dimethyl-8-(D-ribityl)lumazine <=> Riboflavin + 5-Amino-6-(1-D-ribitylamino)uracil (R00066, EC 2.5.1.9). Catalysed by riboflavin synthase: K3N28_15170.
8) Riboflavin <=> FMN. ATP + Riboflavin <=> ADP + FMN (R00549, EC 2.7.1.26). Catalysed by riboflavin kinase / FMN adenylyltransferase: K3N28_04250.
9) FMN <=> FAD. ATP + FMN <=> Diphosphate + FAD (R00161, EC 2.7.7.2). Catalysed by riboflavin kinase / FMN adenylyltransferase: K3N28_04250.

## Ubiquinone biosynthesis, prokaryotes, chorismate (+ polyprenyl-PP) => ubiquinol (module M00117, partly present)
1) Chorismate <=> 4-Hydroxybenzoate. Reaction R01302. No gene is listed for this step.
2) 4-Hydroxybenzoate + all-trans-Polyprenyl diphosphate <=> 4-Hydroxy-3-polyprenylbenzoate. all-trans-Polyprenyl diphosphate + 4-Hydroxybenzoate <=> 4-Hydroxy-3-polyprenylbenzoate + Diphosphate (R05000, EC 2.5.1.39). Catalysed by 4-hydroxybenzoate polyprenyltransferase: K3N28_06905.
3) 4-Hydroxy-3-polyprenylbenzoate <=> 2-Polyprenylphenol. 2-Polyprenylphenol + CO2 <=> 4-Hydroxy-3-polyprenylbenzoate (R04985, EC 4.1.1.98). Catalysed by 4-hydroxy-3-polyprenylbenzoate decarboxylase: K3N28_06910; flavin prenyltransferase: K3N28_06640.
4) 2-Polyprenylphenol <=> 2-Polyprenyl-6-hydroxyphenol. Reaction R08768. No gene is listed for this step.
5) 2-Polyprenyl-6-hydroxyphenol <=> 2-Polyprenyl-6-methoxyphenol. 2-Polyprenyl-6-hydroxyphenol + S-Adenosyl-L-methionine <=> 2-Polyprenyl-6-methoxyphenol + S-Adenosyl-L-homocysteine (R08769, EC 2.1.1.222). Catalysed by 2-polyprenyl-6-hydroxyphenyl methylase / 3-demethylubiquinone-9 3-methyltransferase: K3N28_10075.
6) 2-Polyprenyl-6-methoxyphenol <=> 2-Methoxy-6-all-trans-polyprenyl-1,4-benzoquinol. Reaction R12658. No gene is listed for this step.
